Reactions with no subsystem in Lacticaseibacillus rhamnosus (part 2 of 3)
Subsystem of Lactobacillus_rhamnosus (ChildrenGutMicrobialGEMs), a genome-scale metabolic model of Lacticaseibacillus rhamnosus. It holds 477 reactions.

144. 3-methylbutanoyl-CoA:[acyl-carrier-protein] transferase (rxn05383), EC 2.3.1.0
   ACP + Isovaleryl-CoA ⇌ CoA + isovaleryl-ACP  (cyrosol)

145. 3-methylbutanoyl-ACP:malonyl-[acyl-carrier-protein] C-acyltransferase (decarboxylating) (rxn05384), EC 2.3.1.0
   H+ + Malonyl-acyl-carrierprotein- + isovaleryl-ACP → CO2 + ACP + 5-methyl-3-oxo-hexanoyl-ACP  (cyrosol)

146. 14-methyl-pentadecanoyl-ACP:[acyl-carrier-protein] transferase (rxn05456), EC 2.3.1.0
   CoA + 14-methyl-pentadecanoyl-ACP ⇌ ACP + fa6coa  (cyrosol)

147. isohexadecanoyl-1-acylglycerol-3-phosphate O-acyltransferase (rxn10219), EC 2.3.1.51
   1-isohexadecanoyl-sn-glycerol 3-phosphate + fa6coa → CoA + 1,2-diisohexadecanoyl-sn-glycerol 3-phosphate  (cyrosol)

148. isohexadecanoyl-phosphatidate cytidylyltransferase (rxn10225), EC 2.7.7.41
   1,2-diisohexadecanoyl-sn-glycerol 3-phosphate + CTP ⇌ PPi + CDP-1,2-diisohexadecanoylglycerol  (cyrosol)

149. isohexadecanoyl-CDPdiacylglycerol:sn-glycerol-3-phosphate 3-phosphatidyltransferase (rxn10264), EC 2.7.8.5
   CDP-1,2-diisohexadecanoylglycerol + Glycerol-3-phosphate ⇌ CMP + Diisohexadecanoylphosphatidylglycerophosphate  (cyrosol)

150. isohexadecanoyl-Diacylglycerol kinase (rxn10258), EC 2.7.1.107
   ATP + 1,2-Diisohexadecanoyl-sn-glycerol ⇌ ADP + 1,2-diisohexadecanoyl-sn-glycerol 3-phosphate  (cyrosol)

151. isohexadecanoyl-glycerol-3-phosphate O-acyltransferase (rxn10210), EC 2.3.1.15
   Glycerol-3-phosphate + fa6coa → CoA + 1-isohexadecanoyl-sn-glycerol 3-phosphate  (cyrosol)

152. 12-methyl-tridecanoyl-ACP:[acyl-carrier-protein] transferase (rxn05455), EC 2.3.1.0
   CoA + 12-methyl-tridecanoyl-ACP ⇌ ACP + fa1coa  (cyrosol)

153. isotetradecanoyl-glycerol-3-phosphate O-acyltransferase (rxn10207), EC 2.3.1.15
   Glycerol-3-phosphate + fa1coa → CoA + 1-isotetradecanoyl-sn-glycerol 3-phosphate  (cyrosol)

154. isotetradecanoyl-1-acylglycerol-3-phosphate O-acyltransferase (rxn10216), EC 2.3.1.51
   fa1coa + 1-isotetradecanoyl-sn-glycerol 3-phosphate → CoA + 1,2-diisotetradecanoyl-sn-glycerol 3-phosphate  (cyrosol)

155. isotetradecanoyl-Diacylglycerol kinase (rxn10255), EC 2.7.1.107
   ATP + 1,2-Diisotetradecanoyl-sn-glycerol ⇌ ADP + 1,2-diisotetradecanoyl-sn-glycerol 3-phosphate  (cyrosol)

156. isotetradecanoyl-phosphatidate cytidylyltransferase (rxn10222), EC 2.7.7.41
   CTP + 1,2-diisotetradecanoyl-sn-glycerol 3-phosphate ⇌ PPi + CDP-1,2-diisotetradecanoylglycerol  (cyrosol)

157. isotetradecanoyl-CDPdiacylglycerol:sn-glycerol-3-phosphate 3-phosphatidyltransferase (rxn10261), EC 2.7.8.5
   Glycerol-3-phosphate + CDP-1,2-diisotetradecanoylglycerol ⇌ CMP + Diisotetradecanoylphosphatidylglycerophosphate  (cyrosol)

158. 12-methyl-tetra-decanoyl-ACP:[acyl-carrier-protein] transferase (rxn05451), EC 2.3.1.0
   CoA + 12-methyl-tetra-decanoyl-ACP ⇌ ACP + fa4coa  (cyrosol)

159. anteisopentadecanoyl-glycerol-3-phosphate O-acyltransferase (rxn10209), EC 2.3.1.15
   Glycerol-3-phosphate + fa4coa → CoA + 1-anteisopentadecanoyl-sn-glycerol 3-phosphate  (cyrosol)

160. anteisopentadecanoyl-1-acylglycerol-3-phosphate O-acyltransferase (rxn10218), EC 2.3.1.51
   fa4coa + 1-anteisopentadecanoyl-sn-glycerol 3-phosphate → CoA + 1,2-dianteisopentadecanoyl-sn-glycerol 3-phosphate  (cyrosol)

161. anteisopentadecanoyl-Diacylglycerol kinase (rxn10257), EC 2.7.1.107
   ATP + 1,2-Dianteisopentadecanoyl-sn-glycerol ⇌ ADP + 1,2-dianteisopentadecanoyl-sn-glycerol 3-phosphate  (cyrosol)

162. anteisopentadecanoyl-phosphatidate cytidylyltransferase (rxn10224), EC 2.7.7.41
   CTP + 1,2-dianteisopentadecanoyl-sn-glycerol 3-phosphate ⇌ PPi + CDP-1,2-dianteisopentadecanoylglycerol  (cyrosol)

163. anteisopentadecanoyl-CDPdiacylglycerol:sn-glycerol-3-phosphate 3-phosphatidyltransferase (rxn10263), EC 2.7.8.5
   Glycerol-3-phosphate + CDP-1,2-dianteisopentadecanoylglycerol ⇌ CMP + Dianteisopentadecanoylphosphatidylglycerophosphate  (cyrosol)

164. 2-methylbutanoyl-CoA:[acyl-carrier-protein] transferase (rxn05358), EC 2.3.1.0
   ACP + 2-Methylbutyryl-CoA ⇌ CoA + 2-methylbutyryl-ACP  (cyrosol)

165. 4-methyl-3-oxo-hexanoyl-ACP:malonyl-[acyl-carrier-protein] C-acyltransferase (decarboxylating) (rxn05359), EC 2.3.1.0
   H+ + Malonyl-acyl-carrierprotein- + 2-methylbutyryl-ACP → CO2 + ACP + 4-methyl-3-oxo-hexanoyl-ACP  (cyrosol)

166. tetradecanoyl-ACP:[acyl-carrier-protein] transferase (rxn05457), EC 2.3.1.1
   CoA + Myristoyl-ACP ⇌ ACP + Myristoyl-CoA  (cyrosol)

167. myristoyl-glycerol-3-phosphate O-acyltransferase (rxn10203), EC 2.3.1.15
   Glycerol-3-phosphate + Myristoyl-CoA → CoA + 1-tetradecanoyl-sn-glycerol 3-phosphate  (cyrosol)

168. myristoyl-1-acylglycerol-3-phosphate O-acyltransferase (rxn10212), EC 2.3.1.51
   1-tetradecanoyl-sn-glycerol 3-phosphate + Myristoyl-CoA → CoA + 1,2-ditetradecanoyl-sn-glycerol 3-phosphate  (cyrosol)

169. diacylglycerol kinase (n-C14:0) (rxn08295), EC 2.7.1.107
   ATP + 1,2-Diacyl-sn-glycerol ditetradecanoyl ⇌ ADP + 1,2-ditetradecanoyl-sn-glycerol 3-phosphate  (cyrosol)

170. CDP-diacylglycerol synthetase (n-C14:0) (rxn08307), EC 2.7.7.41
   CTP + 1,2-ditetradecanoyl-sn-glycerol 3-phosphate ⇌ PPi + CDP-1,2-ditetradecanoylglycerol  (cyrosol)

171. Phosphatidylglycerol synthase (n-C14:0) (rxn09109), EC 2.7.8.5
   Glycerol-3-phosphate + CDP-1,2-ditetradecanoylglycerol ⇌ CMP + Phosphatidylglycerophosphate ditetradecanoyl  (cyrosol)

172. 1-tetradecanoyl-sn-glycerol 3-phosphate O-acyltransferase (n-C14:0) (rxn08084), EC 2.3.1.51
   1-tetradecanoyl-sn-glycerol 3-phosphate + Myristoyl-ACP → ACP + 1,2-ditetradecanoyl-sn-glycerol 3-phosphate  (cyrosol)

173. 15-methyl-hexa-decanoyl-ACP:[acyl-carrier-protein] transferase (rxn05454), EC 2.3.1.0
   CoA + 15-methyl-hexa-decanoyl-ACP ⇌ ACP + fa11coa  (cyrosol)

174. isoheptadecanoyl-1-acylglycerol-3-phosphate O-acyltransferase (rxn10214), EC 2.3.1.51
   fa11coa + 1-isoheptadecanoyl-sn-glycerol 3-phosphate → CoA + 1,2-diisoheptadecanoyl-sn-glycerol 3-phosphate  (cyrosol)

175. isoheptadecanoyl-Diacylglycerol kinase (rxn10253), EC 2.7.1.107
   ATP + 1,2-Diisoheptadecanoyl-sn-glycerol ⇌ ADP + 1,2-diisoheptadecanoyl-sn-glycerol 3-phosphate  (cyrosol)

176. isoheptadecanoyl-phosphatidate cytidylyltransferase (rxn10220), EC 2.7.7.41
   CTP + 1,2-diisoheptadecanoyl-sn-glycerol 3-phosphate ⇌ PPi + CDP-1,2-diisoheptadecanoylglycerol  (cyrosol)

177. isoheptadecanoyl-CDPdiacylglycerol:sn-glycerol-3-phosphate 3-phosphatidyltransferase (rxn10259), EC 2.7.8.5
   CDP-1,2-diisoheptadecanoylglycerol + Glycerol-3-phosphate ⇌ CMP + Diisoheptadecanoylphosphatidylglycerophosphate  (cyrosol)

178. isoheptadecanoyl-Phosphatidylglycerophosphate phosphohydrolase (rxn10265), EC 3.1.3.27
   H2O + Diisoheptadecanoylphosphatidylglycerophosphate → H+ + Phosphate + Diisoheptadecanoylphosphatidylglycerol  (cyrosol)
   Genes: unknown gene

179. isoheptadecanoyl-CDPdiacylglycerol-serine O-phosphatidyltransferase (rxn10226), EC 2.7.8.8
   CDP-1,2-diisoheptadecanoylglycerol + L-Serine → H+ + CMP + Diisoheptadecanoylphosphatidylserine  (cyrosol)
   Genes: unknown gene

180. isoheptadecanoyl-phosphatidylserine decarboxylase (rxn10232), EC 4.1.1.65
   2 H+ + Diisoheptadecanoylphosphatidylserine → CO2 + Diisoheptadecanoylphosphatidylethanolamine  (cyrosol)
   Genes: unknown gene

181. isoheptadecanoyl-glycerol-3-phosphate O-acyltransferase (rxn10205), EC 2.3.1.15
   Glycerol-3-phosphate + fa11coa → CoA + 1-isoheptadecanoyl-sn-glycerol 3-phosphate  (cyrosol)

182. 4-methyl-3-oxo-hexanoyl-ACP:NADP+ oxidoreductase (rxn05360), EC 1.1.1.0
   H+ + NADPH + 4-methyl-3-oxo-hexanoyl-ACP ⇌ NADP + 4-methyl-3-hydroxy-hexanoyl-ACP  (cyrosol)

183. 4-methyl-3-hydroxy-hexanoyl-ACP hydro-lyase (rxn05361), EC 4.2.1.0
   4-methyl-3-hydroxy-hexanoyl-ACP ⇌ H2O + 4-methyl-trans-hex-2-enoyl-ACP  (cyrosol)

184. 4-methyl-trans-hex-2-enoyl-ACP:NAD+ oxidoreductase (A-specific) (rxn05433), EC 1.3.1.0
   H+ + NADH + 4-methyl-trans-hex-2-enoyl-ACP → NAD + 4-methyl-hexanoyl-ACP  (cyrosol)
   Genes: unknown gene

185. 4-methyl-hexanoyl-ACP:malonyl-[acyl-carrier-protein] C-acyltransferase (decarboxylating) (rxn05363), EC 2.3.1.0
   H+ + Malonyl-acyl-carrierprotein- + 4-methyl-hexanoyl-ACP → CO2 + ACP + 6-methyl-3-oxo-octanoyl-ACP  (cyrosol)

186. 6-methyl-3-oxo-octanoyl-ACP:NADP+ oxidoreductase (rxn05364), EC 1.1.1.0
   H+ + NADPH + 6-methyl-3-oxo-octanoyl-ACP ⇌ NADP + 6-methyl-3-hydroxy-octanoyl-ACP  (cyrosol)

187. 6-methyl-3-hydroxy-octanoyl-ACP hydro-lyase (rxn05365), EC 4.2.1.0
   6-methyl-3-hydroxy-octanoyl-ACP ⇌ H2O + 6-methyl-trans-oct-2-enoyl-ACP  (cyrosol)

188. 6-methyl-trans-oct-2-enoyl-ACP:NAD+ oxidoreductase (A-specific) (rxn05434), EC 1.3.1.0
   H+ + NADH + 6-methyl-trans-oct-2-enoyl-ACP → NAD + 6-methyl-octanoyl-ACP  (cyrosol)
   Genes: unknown gene

189. 6-methyl-octanoyl-ACP:malonyl-[acyl-carrier-protein] C-acyltransferase (decarboxylating) (rxn05367), EC 2.3.1.0
   H+ + Malonyl-acyl-carrierprotein- + 6-methyl-octanoyl-ACP → CO2 + ACP + 8-methyl-3-oxo-decanoyl-ACP  (cyrosol)

190. 8-methyl-3-oxo-decanoyl-ACP:NADP+ oxidoreductase (rxn05368), EC 1.1.1.0
   H+ + NADPH + 8-methyl-3-oxo-decanoyl-ACP ⇌ NADP + 8-methyl-3-hydroxy-decanoyl-ACP  (cyrosol)

191. 8-methyl-3-hydroxy-decanoyl-ACP hydro-lyase (rxn05369), EC 4.2.1.0
   8-methyl-3-hydroxy-decanoyl-ACP ⇌ H2O + 8-methyl-trans-dec-2-enoyl-ACP  (cyrosol)

192. 8-methyl-trans-dec-2-enoyl-ACP:NAD+ oxidoreductase (A-specific) (rxn05435), EC 1.3.1.0
   H+ + NADH + 8-methyl-trans-dec-2-enoyl-ACP → NAD + 8-methyl-decanoyl-ACP  (cyrosol)
   Genes: unknown gene

193. 8-methyl-decanoyl-ACP:malonyl-[acyl-carrier-protein] C-acyltransferase (decarboxylating) (rxn05371), EC 2.3.1.0
   H+ + Malonyl-acyl-carrierprotein- + 8-methyl-decanoyl-ACP → CO2 + ACP + 10-methyl-3-oxo-dodecanoyl-ACP  (cyrosol)

194. 10-methyl-3-oxo-dodecanoyl-ACP:NADP+ oxidoreductase (rxn05372), EC 1.1.1.0
   H+ + NADPH + 10-methyl-3-oxo-dodecanoyl-ACP ⇌ NADP + 10-methyl-3-hydroxy-dodecanoyl-ACP  (cyrosol)

195. 10-methyl-3-hydroxy-dodecanoyl-ACP hydro-lyase (rxn05373), EC 4.2.1.0
   10-methyl-3-hydroxy-dodecanoyl-ACP ⇌ H2O + 10-methyl-trans-dodec-2-enoyl-ACP  (cyrosol)

196. 10-methyl-trans-dodec-2-enoyl-ACP:NAD+ oxidoreductase (A-specific) (rxn05436), EC 1.3.1.0
   H+ + NADH + 10-methyl-trans-dodec-2-enoyl-ACP → NAD + 10-methyl-dodecanoyl-ACP  (cyrosol)
   Genes: unknown gene

197. 10-methyl-dodecanoyl-ACP:malonyl-[acyl-carrier-protein] C-acyltransferase (decarboxylating) (rxn05375), EC 2.3.1.0
   H+ + Malonyl-acyl-carrierprotein- + 10-methyl-dodecanoyl-ACP → CO2 + ACP + 12-methyl-3-oxo-tetra-decanoyl-ACP  (cyrosol)

198. 12-methyl-3-oxo-tetra-decanoyl-ACP:NADP+ oxidoreductase (rxn05376), EC 1.1.1.0
   H+ + NADPH + 12-methyl-3-oxo-tetra-decanoyl-ACP ⇌ NADP + 12-methyl-3-hydroxy-tetra-decanoyl-ACP  (cyrosol)

199. 12-methyl-3-hydroxy-tetra-decanoyl-ACP hydro-lyase (rxn05377), EC 4.2.1.0
   12-methyl-3-hydroxy-tetra-decanoyl-ACP ⇌ H2O + 12-methyl-trans-tetra-dec-2-enoyl-ACP  (cyrosol)

200. 12-methyl-trans-tetra-dec-2-enoyl-ACP:NAD+ oxidoreductase (A-specific) (rxn05437), EC 1.3.1.0
   H+ + NADH + 12-methyl-trans-tetra-dec-2-enoyl-ACP → NAD + 12-methyl-tetra-decanoyl-ACP  (cyrosol)
   Genes: unknown gene

201. 12-methyl-tetra-decanoyl-ACP:malonyl-[acyl-carrier-protein] C-acyltransferase (decarboxylating) (rxn05379), EC 2.3.1.0
   H+ + Malonyl-acyl-carrierprotein- + 12-methyl-tetra-decanoyl-ACP → CO2 + ACP + 14-methyl-3-oxo-hexa-decanoyl-ACP  (cyrosol)

202. 14-methyl-3-oxo-hexa-decanoyl-ACP:NADP+ oxidoreductase (rxn05380), EC 1.1.1.0
   H+ + NADPH + 14-methyl-3-oxo-hexa-decanoyl-ACP ⇌ NADP + 14-methyl-3-hydroxy-hexa-decanoyl-ACP  (cyrosol)

203. 14-methyl-3-hydroxy-hexa-decanoyl-ACP hydro-lyase (rxn05381), EC 4.2.1.0
   14-methyl-3-hydroxy-hexa-decanoyl-ACP ⇌ H2O + 14-methyl-trans-hexa-dec-2-enoyl-ACP  (cyrosol)

204. 14-methyl-trans-hexa-dec-2-enoyl-ACP:NAD+ oxidoreductase (A-specific) (rxn05438), EC 1.3.1.0
   H+ + NADH + 14-methyl-trans-hexa-dec-2-enoyl-ACP → NAD + 14-methyl-hexa-decanoyl-ACP  (cyrosol)
   Genes: unknown gene

205. 5-methyl-3-oxo-hexanoyl-ACP:NADP+ oxidoreductase (rxn05385), EC 1.1.1.0
   H+ + NADPH + 5-methyl-3-oxo-hexanoyl-ACP ⇌ NADP + 5-methyl-3-hydroxy-hexanoyl-ACP  (cyrosol)

206. 5-methyl-3-hydroxy-hexanoyl-ACP hydro-lyase (rxn05386), EC 4.2.1.0
   5-methyl-3-hydroxy-hexanoyl-ACP ⇌ H2O + 5-methyl-trans-hex-2-enoyl-ACP  (cyrosol)

207. 5-methyl-trans-hex-2-enoyl-ACP:NAD+ oxidoreductase (A-specific) (rxn05439), EC 1.3.1.0
   H+ + NADH + 5-methyl-trans-hex-2-enoyl-ACP → NAD + 5-methyl-hexanoyl-ACP  (cyrosol)
   Genes: unknown gene

208. 5-methyl-hexanoyl-ACP:malonyl-[acyl-carrier-protein] C-acyltransferase (decarboxylating) (rxn05388), EC 2.3.1.0
   H+ + Malonyl-acyl-carrierprotein- + 5-methyl-hexanoyl-ACP → CO2 + ACP + 7-methyl-3-oxo-octanoyl-ACP  (cyrosol)

209. 7-methyl-3-oxo-octanoyl-ACP:NADP+ oxidoreductase (rxn05389), EC 1.1.1.0
   H+ + NADPH + 7-methyl-3-oxo-octanoyl-ACP ⇌ NADP + 7-methyl-3-hydroxy-octanoyl-ACP  (cyrosol)

210. 7-methyl-3-hydroxy-octanoyl-ACP hydro-lyase (rxn05390), EC 4.2.1.0
   7-methyl-3-hydroxy-octanoyl-ACP ⇌ H2O + 7-methyl-trans-oct-2-enoyl-ACP  (cyrosol)

211. 7-methyl-trans-oct-2-enoyl-ACP:NAD+ oxidoreductase (A-specific) (rxn05440), EC 1.3.1.0
   H+ + NADH + 7-methyl-trans-oct-2-enoyl-ACP → NAD + 7-methyl-octanoyl-ACP  (cyrosol)
   Genes: unknown gene

212. 7-methyl-octanoyl-ACP:malonyl-[acyl-carrier-protein] C-acyltransferase (decarboxylating) (rxn05392), EC 2.3.1.0
   H+ + Malonyl-acyl-carrierprotein- + 7-methyl-octanoyl-ACP → CO2 + ACP + 9-methyl-3-oxo-decanoyl-ACP  (cyrosol)

213. 9-methyl-3-oxo-decanoyl-ACP:NADP+ oxidoreductase (rxn05393), EC 1.1.1.0
   H+ + NADPH + 9-methyl-3-oxo-decanoyl-ACP ⇌ NADP + 9-methyl-3-hydroxy-decanoyl-ACP  (cyrosol)

214. 9-methyl-3-hydroxy-decanoyl-ACP hydro-lyase (rxn05394), EC 4.2.1.0
   9-methyl-3-hydroxy-decanoyl-ACP ⇌ H2O + 9-methyl-trans-dec-2-enoyl-ACP  (cyrosol)

215. 9-methyl-trans-dec-2-enoyl-ACP:NAD+ oxidoreductase (A-specific) (rxn05441), EC 1.3.1.0
   H+ + NADH + 9-methyl-trans-dec-2-enoyl-ACP → NAD + 9-methyl-decanoyl-ACP  (cyrosol)
   Genes: unknown gene

216. 9-methyl-decanoyl-ACP:malonyl-[acyl-carrier-protein] C-acyltransferase (decarboxylating) (rxn05396), EC 2.3.1.0
   H+ + Malonyl-acyl-carrierprotein- + 9-methyl-decanoyl-ACP → CO2 + ACP + 11-methyl-3-oxo-dodecanoyl-ACP  (cyrosol)

217. 11-methyl-3-oxo-dodecanoyl-ACP:NADP+ oxidoreductase (rxn05397), EC 1.1.1.0
   H+ + NADPH + 11-methyl-3-oxo-dodecanoyl-ACP ⇌ NADP + 11-methyl-3-hydroxy-dodecanoyl-ACP  (cyrosol)

218. 11-methyl-3-hydroxy-dodecanoyl-ACP hydro-lyase (rxn05398), EC 4.2.1.0
   11-methyl-3-hydroxy-dodecanoyl-ACP ⇌ H2O + 11-methyl-trans-dodec-2-enoyl-ACP  (cyrosol)

219. 11-methyl-trans-dodec-2-enoyl-ACP:NAD+ oxidoreductase (A-specific) (rxn05442), EC 1.3.1.0
   H+ + NADH + 11-methyl-trans-dodec-2-enoyl-ACP → NAD + 11-methyl-dodecanoyl-ACP  (cyrosol)
   Genes: unknown gene

220. 11-methyl-dodecanoyl-ACP:malonyl-[acyl-carrier-protein] C-acyltransferase (decarboxylating) (rxn05400), EC 2.3.1.0
   H+ + Malonyl-acyl-carrierprotein- + 11-methyl-dodecanoyl-ACP → CO2 + ACP + 13-methyl-3-oxo-tetra-decanoyl-ACP  (cyrosol)

221. 13-methyl-3-oxo-tetra-decanoyl-ACP:NADP+ oxidoreductase (rxn05401), EC 1.1.1.0
   H+ + NADPH + 13-methyl-3-oxo-tetra-decanoyl-ACP ⇌ NADP + 13-methyl-3-hydroxy-tetra-decanoyl-ACP  (cyrosol)

222. 13-methyl-3-hydroxy-tetra-decanoyl-ACP hydro-lyase (rxn05402), EC 4.2.1.0
   13-methyl-3-hydroxy-tetra-decanoyl-ACP ⇌ H2O + 13-methyl-trans-tetra-dec-2-enoyl-ACP  (cyrosol)

223. 13-methyl-trans-tetra-dec-2-enoyl-ACP:NAD+ oxidoreductase (A-specific) (rxn05443), EC 1.3.1.0
   H+ + NADH + 13-methyl-trans-tetra-dec-2-enoyl-ACP → NAD + 13-methyl-tetra-decanoyl-ACP  (cyrosol)
   Genes: unknown gene

224. 13-methyl-tetra-decanoyl-ACP:malonyl-[acyl-carrier-protein] C-acyltransferase (decarboxylating) (rxn05404), EC 2.3.1.0
   H+ + Malonyl-acyl-carrierprotein- + 13-methyl-tetra-decanoyl-ACP → CO2 + ACP + 15-methyl-3-oxo-hexa-decanoyl-ACP  (cyrosol)

225. 15-methyl-3-oxo-hexa-decanoyl-ACP:NADP+ oxidoreductase (rxn05405), EC 1.1.1.0
   H+ + NADPH + 15-methyl-3-oxo-hexa-decanoyl-ACP ⇌ NADP + 15-methyl-3-hydroxy-hexa-decanoyl-ACP  (cyrosol)

226. 15-methyl-3-hydroxy-hexa-decanoyl-ACP hydro-lyase (rxn05406), EC 4.2.1.0
   15-methyl-3-hydroxy-hexa-decanoyl-ACP ⇌ H2O + 15-methyl-trans-hexa-dec-2-enoyl-ACP  (cyrosol)

227. 15-methyl-trans-hexa-dec-2-enoyl-ACP:NAD+ oxidoreductase (A-specific) (rxn05444), EC 1.3.1.0
   H+ + NADH + 15-methyl-trans-hexa-dec-2-enoyl-ACP → NAD + 15-methyl-hexa-decanoyl-ACP  (cyrosol)
   Genes: unknown gene

228. CDP-diacylglycerol synthetase (n-C18:0) (rxn08311), EC 2.7.7.41
   CTP + 1,2-dioctadecanoyl-sn-glycerol 3-phosphate ⇌ PPi + CDP-1,2-dioctadecanoylglycerol  (cyrosol)

229. Phosphatidylglycerol synthase (n-C18:0) (rxn09113), EC 2.7.8.5
   Glycerol-3-phosphate + CDP-1,2-dioctadecanoylglycerol ⇌ CMP + Phosphatidylglycerophosphate dioctadecanoyl  (cyrosol)

230. phosphatidylglycerol phosphate phosphatase (n-C18:0) (rxn09106), EC 3.1.3.27
   H2O + Phosphatidylglycerophosphate dioctadecanoyl → H+ + Phosphate + Phosphatidylglycerol dioctadecanoyl  (cyrosol)
   Genes: unknown gene

231. Phosphatidylserine syntase (n-C18:0) (rxn09210), EC 2.7.8.8
   CDP-1,2-dioctadecanoylglycerol + L-Serine → H+ + CMP + phosphatidylserine dioctadecanoyl  (cyrosol)
   Genes: unknown gene

232. Phosphatidylserine decarboxylase (n-C18:0) (rxn09202), EC 4.1.1.65
   2 H+ + phosphatidylserine dioctadecanoyl → CO2 + phosphatidylethanolamine dioctadecanoyl  (cyrosol)
   Genes: unknown gene

233. diacylglycerol kinase (n-C18:0) (rxn08299), EC 2.7.1.107
   ATP + 1,2-Diacyl-sn-glycerol dioctadecanoyl ⇌ ADP + 1,2-dioctadecanoyl-sn-glycerol 3-phosphate  (cyrosol)

234. stearoyl-1-acylglycerol-3-phosphate O-acyltransferase (rxn10213), EC 2.3.1.51
   1-octadecanoyl-sn-glycerol 3-phosphate + strcoa → CoA + 1,2-dioctadecanoyl-sn-glycerol 3-phosphate  (cyrosol)

235. 4-methyl-3-oxo-pentanoyl-ACP:NADP+ oxidoreductase (rxn05410), EC 1.1.1.0
   H+ + NADPH + 4-methyl-3-oxo-pentanoyl-ACP ⇌ NADP + 4-methyl-3-hydroxy-pentanoyl-ACP  (cyrosol)

236. 4-methyl-3-hydroxy-pentanoyl-ACP hydro-lyase (rxn05411), EC 4.2.1.0
   4-methyl-3-hydroxy-pentanoyl-ACP ⇌ H2O + 4-methyl-trans-pent-2-enoyl-ACP  (cyrosol)

237. 3-Hydroxyoctodecanoyl-ACP:NADP+ oxidoreductase (rxn05461), EC 1.1.1.0
   H+ + NADPH + 3-Oxooctodecanoyl-ACP ⇌ NADP + 3-Hydroxyoctodecanoyl-ACP  (cyrosol)

238. trans-Octodec-2-enoyl-ACP hydro-lyase (rxn05462), EC 4.2.1.0
   3-Hydroxyoctodecanoyl-ACP ⇌ H2O + trans-Octodec-2-enoyl-ACP  (cyrosol)

239. arsenite transporter via uniport (rxn05507)
   Arsenite [cyrosol] ⇌ Arsenite [extracellular]

240. Gly-Try ABC transporters (rxn12851), EC 3.A.1.5.-
   ATP [cyrosol] + H2O [cyrosol] + Gly-Tyr [extracellular] → ADP [cyrosol] + Phosphate [cyrosol] + Gly-Tyr [cyrosol]

241. 2-Methyl-3-oxopropanoate:NAD+ oxidoreductase (CoA-propanoylating) (rxn00671), EC 1.2.1.27
   CoA + NAD + 3-Oxo-2-methylpropanoate ⇌ CO2 + NADH + Propionyl-CoA  (cyrosol)

242. Spermidine-ABC transport (rxn05175), EC 3.6.3.31
   ATP [cyrosol] + H2O [cyrosol] + Spermidine [extracellular] → H+ [cyrosol] + ADP [cyrosol] + Phosphate [cyrosol] + Spermidine [cyrosol]

243. diacylglycerol kinase (n-C12:0) (rxn08294), EC 2.7.1.107
   ATP + 1,2-Diacyl-sn-glycerol didodecanoyl ⇌ ADP + 1,2-didodecanoyl-sn-glycerol 3-phosphate  (cyrosol)

244. CDP-diacylglycerol synthetase (n-C12:0) (rxn08306), EC 2.7.7.41
   CTP + 1,2-didodecanoyl-sn-glycerol 3-phosphate ⇌ PPi + CDP-1,2-didodecanoylglycerol  (cyrosol)

245. Phosphatidylglycerol synthase (n-C12:0) (rxn09108), EC 2.7.8.5
   Glycerol-3-phosphate + CDP-1,2-didodecanoylglycerol ⇌ CMP + Phosphatidylglycerophosphate didodecanoyl  (cyrosol)

246. S-(5-deoxy-D-ribos-5-yl)-L-homocysteine homocysteine-lyase (rxn05958), EC 4.4.1.21
   S-Ribosylhomocysteine → Homocysteine + 4-5-dihydroxy-2-3-pentanedione  (cyrosol)

247. L-Serine hydro-lyase (adding homocysteine) (rxn00953), EC 4.2.1.22
   Homocysteine + L-Serine → H2O + Cystathionine  (cyrosol)
   Genes: unknown gene

248. NAD kinase (dTTP) (rxn10060), EC 2.7.1.23
   TTP + NAD ⇌ NADP + dTDP  (cyrosol)

249. Manganese-ABC transport (rxn05149), EC 3.6.3.35
   ATP [cyrosol] + H2O [cyrosol] + Mn2+ [extracellular] → H+ [cyrosol] + ADP [cyrosol] + Phosphate [cyrosol] + Mn2+ [cyrosol]

250. sulfoacetate transport via ABC system (rxn05656)
   ATP [cyrosol] + H2O [cyrosol] + Sulfoacetate [extracellular] → H+ [cyrosol] + ADP [cyrosol] + Phosphate [cyrosol] + Sulfoacetate [cyrosol]

251. D-serine transport in/out via proton symport (rxn05649), EC 2.A.3.1.-
   H+ [extracellular] + D-Serine [extracellular] ⇌ H+ [cyrosol] + D-Serine [cyrosol]

252. sn-Glycerol ABC transport (rxn05158), EC 3.6.3.20
   ATP [cyrosol] + H2O [cyrosol] + Glycerol-3-phosphate [extracellular] → H+ [cyrosol] + ADP [cyrosol] + Phosphate [cyrosol] + Glycerol-3-phosphate [cyrosol]

253. glycerol-3-phosphate acyltransferase (C16:0) (rxn08549), EC 2.3.1.15
   Glycerol-3-phosphate + Palmitoyl-ACP → ACP + 1-hexadecanoyl-sn-glycerol 3-phosphate  (cyrosol)

254. glycerol-3-phosphate acyltransferase (C18:0) (rxn08551), EC 2.3.1.15
   Glycerol-3-phosphate + Octadecanoyl-ACP → ACP + 1-octadecanoyl-sn-glycerol 3-phosphate  (cyrosol)

255. Phosphatidylglycerol synthase (n-C18:1) (rxn09114), EC 2.7.8.5
   Glycerol-3-phosphate + CDP-1,2-dioctadec-11-enoylglycerol ⇌ CMP + Phosphatidylglycerophosphate dioctadec-11-enoyl  (cyrosol)

256. glycerol-3-phosphate dehydrogenase (menaquinone-8) (rxn08557), EC 1.1.99.5
   Menaquinone 8 + Glycerol-3-phosphate → Menaquinol 8 + Glycerone-phosphate  (cyrosol)

257. fumarate reductase (rxn08527), EC 1.3.99.1
   Fumarate + Menaquinol 8 ⇌ Succinate + Menaquinone 8  (cyrosol)

258. fumarate reductase (rxn08528), EC 1.3.99.1
   Fumarate + 2-Demethylmenaquinol 8 ⇌ Succinate + 2-Demethylmenaquinone 8  (cyrosol)

259. succinate dehydrogenase (irreversible) (rxn09272), EC 1.3.5.1
   Succinate + Ubiquinone-8 ⇌ Fumarate + Ubiquinol-8  (cyrosol)

260. protoporphyrinogen oxidase (anaerobic) (rxn09180), EC 1.3.3.4
   3 Fumarate + ProtoporphyrinogenIX → 3 Succinate + Protoporphyrin  (cyrosol)
   Genes: unknown gene

261. Glycolate oxidase (rxn08657)
   Glycolate + 2-Demethylmenaquinone 8 → Glyoxalate + 2-Demethylmenaquinol 8  (cyrosol)

262. Glycolate oxidase (rxn08655)
   Glycolate + Ubiquinone-8 ⇌ Glyoxalate + Ubiquinol-8  (cyrosol)

263. NADH dehydrogenase (demethylmenaquinone-8 & 0 protons) (rxn08976), EC 1.6.5.2
   H+ + NADH + 2-Demethylmenaquinone 8 → NAD + 2-Demethylmenaquinol 8  (cyrosol)

264. glycerol-3-phosphate dehydrogenase (demethylmenaquinone-8) (rxn08558), EC 1.1.5.3
   Glycerol-3-phosphate + 2-Demethylmenaquinone 8 → 2-Demethylmenaquinol 8 + Glycerone-phosphate  (cyrosol)

265. S-adenosylmethione:2-demethylmenaquinone methyltransferase (rxn10094)
   2-Demethylmenaquinone 8 + S-Adenosyl-L-methionine → H+ + Menaquinone 8 + S-Adenosyl-homocysteine  (cyrosol)

266. NADH dehydrogenase (menaquinone-8 & 0 protons) (rxn08971), EC 1.6.5.3
   H+ + Menaquinone 8 + NADH → Menaquinol 8 + NAD  (cyrosol)

267. cytochrome oxidase bd (menaquinol-8: 2 protons) (rxn10806)
   2 H+ [cyrosol] + Menaquinol 8 [cyrosol] + 0.5 O2 [cyrosol] → H2O [cyrosol] + Menaquinone 8 [cyrosol] + 2 H+ [extracellular]

268. L-Lactate dehydrogenase (menaquinone) (rxn08793), EC 1.1.2.3
   Menaquinone 8 + L-Lactate → Menaquinol 8 + Pyruvate  (cyrosol)

269. Glycolate oxidase (rxn08656)
   Menaquinone 8 + Glycolate → Menaquinol 8 + Glyoxalate  (cyrosol)

270. dihydroorotic acid (menaquinone-8) (rxn08336), EC 1.3.3.1
   Menaquinone 8 + S-Dihydroorotate → Menaquinol 8 + Orotate  (cyrosol)

271. Phosphatidylglycerol synthase (n-C14:1) (rxn09110), EC 2.7.8.5
   Glycerol-3-phosphate + CDP-1,2-ditetradec-7-enoylglycerol ⇌ CMP + Phosphatidylglycerophosphate ditetradec-7-enoyl  (cyrosol)

272. glycerol-3-phosphate acyltransferase (C18:1) (rxn08552), EC 2.3.1.15
   Glycerol-3-phosphate + Octadecenoyl-ACP → ACP + 1-octadec-11-enoyl-sn-glycerol 3-phosphate  (cyrosol)

273. 1-octadec-7-enoyl-sn-glycerol 3-phosphate O-acyltransferase (n-C18:1) (rxn08089), EC 2.3.1.51
   1-octadec-11-enoyl-sn-glycerol 3-phosphate + Octadecenoyl-ACP → ACP + 1,2-dioctadec-11-enoyl-sn-glycerol 3-phosphate  (cyrosol)

274. CDP-diacylglycerol synthetase (n-C18:1) (rxn08312), EC 2.7.7.41
   CTP + 1,2-dioctadec-11-enoyl-sn-glycerol 3-phosphate ⇌ PPi + CDP-1,2-dioctadec-11-enoylglycerol  (cyrosol)

275. diacylglycerol kinase (n-C18:1) (rxn08300), EC 2.7.1.107
   ATP + 1,2-Diacyl-sn-glycerol dioctadec-11-enoyl ⇌ ADP + 1,2-dioctadec-11-enoyl-sn-glycerol 3-phosphate  (cyrosol)

276. glycerol-3-phosphate acyltransferase (C14:0) (rxn08547), EC 2.3.1.15
   Glycerol-3-phosphate + Myristoyl-ACP → ACP + 1-tetradecanoyl-sn-glycerol 3-phosphate  (cyrosol)

277. glycerol-3-phosphate dehydrogenase (ubiquinone-8) (rxn08556), EC 1.1.5.3
   Glycerol-3-phosphate + Ubiquinone-8 → Glycerone-phosphate + Ubiquinol-8  (cyrosol)

278. glycerol-3-phosphate acyltransferase (C14:1) (rxn08548), EC 2.3.1.15
   Glycerol-3-phosphate + Tetradecenoyl-ACP → ACP + 1-tetradec-7-enoyl-sn-glycerol 3-phosphate  (cyrosol)

279. 1-tetradec-7-enoyl-sn-glycerol 3-phosphate O-acyltransferase (n-C14:1) (rxn08085), EC 2.3.1.51
   Tetradecenoyl-ACP + 1-tetradec-7-enoyl-sn-glycerol 3-phosphate → ACP + 1,2-ditetradec-7-enoyl-sn-glycerol 3-phosphate  (cyrosol)

280. CDP-diacylglycerol synthetase (n-C14:1) (rxn08308), EC 2.7.7.41
   CTP + 1,2-ditetradec-7-enoyl-sn-glycerol 3-phosphate ⇌ PPi + CDP-1,2-ditetradec-7-enoylglycerol  (cyrosol)

281. diacylglycerol kinase (n-C14:1) (rxn08296), EC 2.7.1.107
   ATP + 1,2-Diacyl-sn-glycerol ditetradec-7-enoyl ⇌ ADP + 1,2-ditetradec-7-enoyl-sn-glycerol 3-phosphate  (cyrosol)

282. glycerol-3-phosphate acyltransferase (C12:0) (rxn08546), EC 2.3.1.15
   Glycerol-3-phosphate + Dodecanoyl-ACP → ACP + 1-dodecanoyl-sn-glycerol 3-phosphate  (cyrosol)

283. 1-tetradecanoyl-sn-glycerol 3-phosphate O-acyltransferase (n-C12:0) (rxn08083), EC 2.3.1.51
   1-dodecanoyl-sn-glycerol 3-phosphate + Dodecanoyl-ACP → ACP + 1,2-didodecanoyl-sn-glycerol 3-phosphate  (cyrosol)

284. Phosphatidylglycerol synthase (n-C16:1) (rxn09112), EC 2.7.8.5
   Glycerol-3-phosphate + CDP-1,2-dihexadec-9-enoylglycerol ⇌ CMP + Phosphatidylglycerophosphate dihexadec-9-enoyl  (cyrosol)

285. glycerol-3-phosphate acyltransferase (C16:1) (rxn08550), EC 2.3.1.15
   Glycerol-3-phosphate + Hexadecenoyl-ACP → ACP + 1-hexadec-9-enoyl-sn-glycerol 3-phosphate  (cyrosol)

286. 1-hexadec-7-enoyl-sn-glycerol 3-phosphate O-acyltransferase (n-C16:1) (rxn08087), EC 2.3.1.51
   Hexadecenoyl-ACP + 1-hexadec-9-enoyl-sn-glycerol 3-phosphate → ACP + 1,2-dihexadec-9-enoyl-sn-glycerol 3-phosphate  (cyrosol)

287. diacylglycerol kinase (n-C16:1) (rxn08298), EC 2.7.1.107
   ATP + 1,2-Diacyl-sn-glycerol dihexadec-9-enoyl ⇌ ADP + 1,2-dihexadec-9-enoyl-sn-glycerol 3-phosphate  (cyrosol)

288. CDP-diacylglycerol synthetase (n-C16:1) (rxn08310), EC 2.7.7.41
   CTP + 1,2-dihexadec-9-enoyl-sn-glycerol 3-phosphate ⇌ PPi + CDP-1,2-dihexadec-9-enoylglycerol  (cyrosol)

289. L-lysine reversible transport via proton symport (rxn09674)
   H+ [extracellular] + L-Lysine [extracellular] ⇌ H+ [cyrosol] + L-Lysine [cyrosol]

290. Dipeptide transport via ABC system (cgly) (rxn05539), EC 3.6.3.23
   ATP [cyrosol] + H2O [cyrosol] + Cys-Gly [extracellular] → H+ [cyrosol] + ADP [cyrosol] + Phosphate [cyrosol] + Cys-Gly [cyrosol]

291. FACOAL150(ISO) (rxn05249), EC 6.2.1.3
   H+ + ATP + CoA + fa3 → AMP + PPi + fa3coa  (cyrosol)

292. Undecaprenyl-diphospho-N-acetylmuramoyl-(N-acetylglucosamine)- (rxn03409), EC 6.3.1.2
   ATP + Undecaprenyl-diphospho-N-acetylmuramoyl--N-acetylglucosamine-L-ala-D-glu-meso-2-6-diaminopimeloyl-D-ala-D-ala + NH3 → H+ + ADP + Phosphate + Undecaprenyl-diphospho-N-acetylmuramoyl-(N-acetylglucosamine)-L-alanyl-D-glutaminyl-meso-2,6-diaminopimeloyl-D-alanyl-D-alanine  (cyrosol)

293. Choline ABC transport (rxn05184)
   ATP [cyrosol] + H2O [cyrosol] + Choline sulfate [extracellular] → H+ [cyrosol] + ADP [cyrosol] + Phosphate [cyrosol] + Choline sulfate [cyrosol]

294. rxn03931, EC 3.7.1.-
   H2O + DKDI → H+ + DKH  (cyrosol)

295. ATP:5-dehydro-2-deoxy-D-gluconate 6-phosphotransferase (rxn03932), EC 2.7.1.92
   ATP + DKH ⇌ ADP + DKHP  (cyrosol)

296. 2-Acetolactate carboxy-lyase (rxn02113), EC 4.1.1.5
   H+ + ALCTT → CO2 + ACTN  (cyrosol)

297. Dipeptide transport via ABC system (ala-glu) (rxn05541), EC 3.A.1.5.-
   ATP [cyrosol] + H2O [cyrosol] + ala-L-glu-L [extracellular] → H+ [cyrosol] + ADP [cyrosol] + Phosphate [cyrosol] + ala-L-glu-L [cyrosol]

298. L-Methionine ABC transport (rxn05219), EC 3.6.3.22
   ATP [cyrosol] + H2O [cyrosol] + L-Methionine [extracellular] → H+ [cyrosol] + ADP [cyrosol] + L-Methionine [cyrosol] + Phosphate [cyrosol]

299. Nitrate-ABC transport (rxn05171), EC 3.6.3.26
   ATP [cyrosol] + H2O [cyrosol] + Nitrate [extracellular] → H+ [cyrosol] + ADP [cyrosol] + Phosphate [cyrosol] + Nitrate [cyrosol]

300. 6-methyl-heptanoyl-ACP:malonyl-[acyl-carrier-protein] C-acyltransferase (decarboxylating) (rxn05417), EC 2.3.1.0
   H+ + Malonyl-acyl-carrierprotein- + 6-methyl-heptanoyl-ACP → CO2 + ACP + 8-methyl-3-oxo-nonanoyl-ACP  (cyrosol)

301. 8-methyl-3-oxo-nonanoyl-ACP:NADP+ oxidoreductase (rxn05418), EC 1.1.1.0
   H+ + NADPH + 8-methyl-3-oxo-nonanoyl-ACP ⇌ NADP + 8-methyl-3-hydroxy-nonanoyl-ACP  (cyrosol)

302. 8-methyl-3-hydroxy-nonanoyl-ACP hydro-lyase (rxn05419), EC 4.2.1.0
   8-methyl-3-hydroxy-nonanoyl-ACP ⇌ H2O + 8-methyl-trans-non-2-enoyl-ACP  (cyrosol)

303. Butyro-betaine ABC transport (rxn05193)
   ATP [cyrosol] + H2O [cyrosol] + Butyro-betaine [extracellular] → H+ [cyrosol] + ADP [cyrosol] + Phosphate [cyrosol] + Butyro-betaine [cyrosol]